One subsystem of KBase model GCF_000961095.1, a genome-scale metabolic model of Paenibacillus beijingensis: 19 reactions and 37 genes.
The model file names no subsystems; reactions are grouped by the subsystem or pathway that their identifiers have in BiGG, VMH, KEGG or MetaCyc, so a group may be only a fragment of its pathway.

reaction | equation | compartment | EC | gene rule | PMID
Salicin 6-phosphate glucohydrolase | H2O + Salicin-6P => beta-D-Glucose 6-phosphate + Saligenin | cytosol | 3.2.1.86 | VN24_RS00285 | -
beta-D-Glucose 6-phosphate ketol-isomerase | beta-D-Glucose 6-phosphate <=> D-fructose-6-phosphate | cytosol | 5.3.1.9 | VN24_RS02780 | -
ATP:beta-D-glucose 6-phosphotransferase | ATP + beta-D-Glucose <=> ADP + H+ + beta-D-Glucose 6-phosphate | cytosol | 2.7.1.1, 2.7.1.2 | VN24_RS04370 and VN24_RS09220 and VN24_RS06690 and VN24_RS11145 and VN24_RS15060 | -
alpha-D-Glucose 6-phosphate ketol-isomerase | D-glucose-6-phosphate <=> beta-D-Glucose 6-phosphate | cytosol | 5.1.3.15, 5.3.1.9 | VN24_RS02780 | -
D-Glyceraldehyde-3-phosphate:NAD+ oxidoreductase(phosphorylating) | NAD + Phosphate + Glyceraldehyde3-phosphate <=> NADH + H+ + 1,3-Bisphospho-D-glycerate | cytosol | 1.2.1.12, 1.2.1.59 | VN24_RS11195 | -
ATP:3-phospho-D-glycerate 1-phosphotransferase | ATP + 3-Phosphoglycerate <=> ADP + 1,3-Bisphospho-D-glycerate | cytosol | 2.7.2.3 | VN24_RS11200 | -
(S)-Lactate:NAD+ oxidoreductase | NAD + L-Lactate <=> NADH + Pyruvate + H+ | cytosol | 1.1.1.27 | VN24_RS09785 and VN24_RS08570 | -
ATP:pyruvate 2-O-phosphotransferase | ATP + Pyruvate <=> ADP + Phosphoenolpyruvate + H+ | cytosol | 2.7.1.40 | VN24_RS00675 and VN24_RS17320 | -
2-phospho-D-glycerate hydro-lyase (phosphoenolpyruvate-forming) | 2-Phospho-D-glycerate <=> H2O + Phosphoenolpyruvate | cytosol | 4.2.1.11 | VN24_RS11215 | -
pyruvate:thiamin diphosphate acetaldehydetransferase (decarboxylating) | Pyruvate + TPP + H+ => CO2 + 2-Hydroxyethyl-ThPP | cytosol | 1.2.4.1, 2.2.1.6, 4.1.1.1 | (VN24_RS02405 and VN24_RS02400) or (VN24_RS24005 and VN24_RS24000) | -
2-(alpha-Hydroxyethyl)thiamine diphosphate:lipoamide | Lipoamide + 2-Hydroxyethyl-ThPP <=> TPP + S-Acetyldihydrolipoamide | cytosol | 1.2.4.1 | VN24_RS24005 and VN24_RS24000 | -
acetyl-CoA:enzyme N6-(dihydrolipoyl)lysine S-acetyltransferase | Acetyl-CoA + Dihydrolipoamide <=> CoA + S-Acetyldihydrolipoamide | cytosol | 2.3.1.12 | VN24_RS23995 | -
D-glyceraldehyde-3-phosphate aldose-ketose-isomerase | Glyceraldehyde3-phosphate <=> Glycerone-phosphate | cytosol | 5.3.1.1 | VN24_RS11205 | -
glycogen synthase (ADPGlc) | ADPglucose + glycogen(n-1) <=> ADP + Glycogen | cytosol | 2.4.1.21 | VN24_RS25490 | -
Arbutin 6-phosphate glucohydrolase | H2O + Arbutin-6P => Quinol + beta-D-Glucose 6-phosphate | cytosol | 3.2.1.86 | VN24_RS00285 | -
2-Phospho-D-glycerate 2,3-phosphomutase | 2-Phospho-D-glycerate <=> 3-Phosphoglycerate | cytosol | 5.4.2.1, 5.4.2.11, 5.4.2.12 | VN24_RS24645 or VN24_RS11210 | -
Ethanol:NAD+ oxidoreductase | NAD + Ethanol <=> NADH + H+ + Acetaldehyde | cytosol | 1.1.1.1, 1.1.1.71 | VN24_RS13490 and VN24_RS14390 and VN24_RS05305 and VN24_RS05420 and VN24_RS09050 and VN24_RS06185 and VN24_RS01220 and VN24_RS01715 | -
Acetaldehyde:NAD+ oxidoreductase | H2O + NAD + Acetaldehyde => NADH + Acetate + 2 H+ | cytosol | 1.2.1.3, 1.2.1.5 | VN24_RS17485 and VN24_RS07050 and VN24_RS22110 and VN24_RS09490 and VN24_RS13180 | -
Acetate:CoA ligase (AMP-forming) | ATP + CoA + Acetate <=> PPi + AMP + Acetyl-CoA + H+ | cytosol | 6.2.1.1 | VN24_RS19955 | -

Genes: VN24_RS24005, VN24_RS24000, VN24_RS00675, VN24_RS17320, VN24_RS00285, VN24_RS11195, VN24_RS17485, VN24_RS07050, VN24_RS22110, VN24_RS09490, VN24_RS13180, VN24_RS02780, VN24_RS09785, VN24_RS08570, VN24_RS11205, VN24_RS25490, VN24_RS23995, VN24_RS04370, VN24_RS09220, VN24_RS06690, VN24_RS11145, VN24_RS15060, VN24_RS11200, VN24_RS24645, VN24_RS11210, VN24_RS13490, VN24_RS14390, VN24_RS05305, VN24_RS05420, VN24_RS09050, VN24_RS06185, VN24_RS01220, VN24_RS01715, VN24_RS02405, VN24_RS02400, VN24_RS11215, VN24_RS19955

Subsystem: Glycolysis / Gluconeogenesis